One subsystem of 214851.71 (emmamglass/ProbioticsAndWomensHealth), a genome-scale metabolic model of Subdoligranulum variabile: 5 reactions and 6 genes.
The model file names no subsystems; reactions are grouped by the subsystem or pathway that their identifiers have in BiGG, VMH, KEGG or MetaCyc, so a group may be only a fragment of its pathway.
Identifiers like btrh:F543_17070 are KEGG genes, often of other species, which seem to stand in for this genome's matching genes.

1. Endotoxin Synthesis (myristoyl transferase), EC 2.3.1.-
   kdo2-lipid a + ACP <-> Lauroyl-KDO2-lipid IV(A) + Myristoyl-ACP  (cytosol)
   Genes: btrh:F543_17070

2. 3-Deoxy-Manno-Octulosonate-8-Phosphatase, EC 3.1.3.45
   3-Deoxy-D-manno-octulosonate8-phosphate + H2O -> KDO + Phosphate  (cytosol)
   Genes: leo:AMK43_08465

3. CTP:3-deoxy-D-manno-octulosonate cytidylyltransferase, EC 2.7.7.38
   CTP + KDO -> CMP-KDO + PPi + H+  (cytosol)
   Genes: amij:EQM06_01035 or lyj:FKV23_08795

4. Udp-2,3-Bis(3-Hydroxytetradecanoyl)Glucosamine:2,3-Bis-(3-Hydroxytetradecanoyl)-Alpha-D-Glucosaminyl-1-Phosphate 2,3-Bis(3-Hydroxytetradecanoyl)-Glucosaminyltransferase, EC 2.4.1.182
   UDP-2,3-bis(3-hydroxytetradecanoyl)glucosamine + Lipid X <-> Lipid A disaccharide + UDP  (cytosol)
   Genes: bacc:BRDCF_p905

5. (3R)-3-Hydroxymyristoyl-[Acyl-Carrier Protein]:Udp-3-O-[(3R)-3-Hydroxymyristoyl]-Alpha-D-Glucosamine N-Acetyltransferase, EC 2.3.1.191
   UDP-2,3-bis(3-hydroxytetradecanoyl)glucosamine + ACP <-> UDP-3-O-(beta-hydroxymyristoyl)-D-glucosamine + HMA  (cytosol)
   Genes: stek:AXG53_14910

Subsystem: Lipopolysaccharide biosynthesis